Reactions with no subsystem in Escherichia coli (genome 562.63869)
Subsystem of BiGGr 562_63869, a genome-scale metabolic model of Escherichia coli (genome 562.63869). It holds 19 reactions and 33 genes.

- Ecoli_panGEMs__C16463 + H2O -> pGpG(3-) in the cytosol. cyclic bis(3'->5')diguanylate 3'-guanylylhydrolase, encoded by (((((((HJCGBEEI_01936 and HJCGBEEI_00932) and HJCGBEEI_02326) and HJCGBEEI_02566) and HJCGBEEI_03831) and HJCGBEEI_04416) and HJCGBEEI_04418) and HJCGBEEI_00507) and HJCGBEEI_01299.
- Ecoli_panGEMs__C11478 + (S)-S-adenosyl-L-methionine -> Ecoli_panGEMs__C04728 + S-adenosyl-L-homocysteine zwitterion in the cytosol. S-adenosyl-L-methionine:tRNA 5-(aminomethyl)-2-thiouridylate N-methyltransferase, encoded by HJCGBEEI_02499.
- Ecoli_panGEMs__C00821 + (S)-S-adenosyl-L-methionine <-> Ecoli_panGEMs__C03391 + S-adenosyl-L-homocysteine zwitterion in the cytosol. S-adenosyl-L-methionine:adenine in DNA N6-methyltransferase, encoded by HJCGBEEI_02838.
- Ecoli_panGEMs__cph4 -> Ecoli_panGEMs__nh4 + 7-carboxylato-7-deazaguanine in the cytosol. 6-carboxy-5,6,7,8-tetrahydropterin ammonia-lyase, encoded by HJCGBEEI_02977.
- Ecoli_panGEMs__acoa + L-glutamine -> Ecoli_panGEMs__C02716 + coenzyme A(4-) in the cytosol. acyl-CoA:L-glutamine N-acyltransferase, encoded by HJCGBEEI_03048.
- Ecoli_panGEMs__C22293 + H2O -> acetate + cytidine in the cytosol. N4-acetylcytidine amidohydrolase, encoded by HJCGBEEI_03122.
- Ecoli_panGEMs__C03798 -> Ecoli_panGEMs__C03633 in the cytosol. peptidylproline cis-trans-isomerase, encoded by ((((HJCGBEEI_03622 and HJCGBEEI_03643) and HJCGBEEI_04107) and HJCGBEEI_04616) and HJCGBEEI_00044) and HJCGBEEI_00584.
- 2 Ecoli_panGEMs__focytcc553 + Ecoli_panGEMs__h2o2 -> 2 Ecoli_panGEMs__ficytc + 2 H2O in the cytosol. ferrocytochrome-c:hydrogen-peroxide oxidoreductase, encoded by HJCGBEEI_03818.
- acetyl-CoA(4-) + L-phenylalanine zwitterion -> Ecoli_panGEMs__C03519 + coenzyme A(4-) in the cytosol. acetyl-CoA:L-phenylalanine N-acetyltransferase, encoded by HJCGBEEI_03727.
- Ecoli_panGEMs__C16638 + Selenophosphate + H2O -> Ecoli_panGEMs__sectrna + 2 phosphate in the cytosol. selenophosphate:O-phospho-L-seryl-tRNASec selenium transferase, encoded by HJCGBEEI_03906.
- Ecoli_panGEMs__C21171 + H2O -> Ecoli_panGEMs__C08362 + Ecoli_panGEMs__C21172 in the cytosol. [Wnt]-O-(9Z)-hexadec-9-enoyl-L-serine acylhydrolase, encoded by HJCGBEEI_04591 and HJCGBEEI_00736.
- Ecoli_panGEMs__G10599 + Ecoli_panGEMs__G10618 -> Ecoli_panGEMs__G00008 + Ecoli_panGEMs__G10622 in the cytosol. dolichyl beta-D-glucosyl-phosphate:alpha-D-Glc-(1->3)-alpha-D-Glc-(1->3)-alpha-D-Man-(1->2)-alpha-D-Man-(1->2)-alpha-D-Man-(1->3)-[alpha-D-Man-(1->2)-alpha-D-Man-(1->3)-[alpha-D-Man-(1->2)-alpha-D-Man-(1->6)]-alpha-D-Man-(1->6)]-beta-D-Man-(1->4)-beta-D-GlcNAc-(1->4)-alpha-D-GlcNAc-diphosphodolichol alpha-1,2-glucosyltransferase (configuration-retaining), encoded by HJCGBEEI_00406.
- Ecoli_panGEMs__cdpdag_cho + Ecoli_panGEMs__pglyc_cho -> Ecoli_panGEMs__clpn_cho + cytidine 5'-monophosphate(2-) in the cytosol. CDP-diacylglycerol:phosphatidylglycerol diacylglycerolphosphotransferase (CMP-forming), encoded by HJCGBEEI_01189.
- glyceraldehyde 3-phosphate(2-) + NAD(1-) + phosphate <-> 3-phosphonato-D-glyceroyl phosphate(4-) + hydron + NADH(2-) in the cytosol. glyceraldehyde-3-phosphate dehydrogenase, encoded by HJCGBEEI_01547.
- Ecoli_panGEMs__h2co3 + ATP(4-) + hydron + L-threonine zwitterion -> Ecoli_panGEMs__C20641 + H2O + diphosphate(3-) in the cytosol. ATP:L-threonyl,HCO3- adenylyltransferase, encoded by HJCGBEEI_03555.
- glutathionate(1-) -> Ecoli_panGEMs__5oxpro + L-cysteinylglycine zwitterion in the cytosol. glutathione gamma-glutamyl cyclotransferase (5-oxo-L-proline producing), encoded by HJCGBEEI_01359.
- Ecoli_panGEMs__C11516 + H2O -> Ecoli_panGEMs__manglyc + phosphate in the cytosol. 2-O-(alpha-D-mannosyl)-3-phosphoglycerate phosphohydrolase, encoded by HJCGBEEI_02068.
- 2-dehydro-3-deoxy-D-gluconate + NAD(1-) -> Ecoli_panGEMs__C04349 + hydron + NADH(2-) in the cytosol. 2-dehydro-3-deoxy-D-gluconate:NAD+ 5-oxidoreductase, encoded by HJCGBEEI_04613.
- ATP(4-) + D-ribulose -> ADP(3-) + D-ribulose 5-phosphate(2-) in the cytosol. ATP:D-ribulose 5-phosphotransferase, encoded by HJCGBEEI_00085.

Genes: HJCGBEEI_01936, HJCGBEEI_00932, HJCGBEEI_02326, HJCGBEEI_02566, HJCGBEEI_03831, HJCGBEEI_04416, HJCGBEEI_04418, HJCGBEEI_00507, HJCGBEEI_01299, HJCGBEEI_02499, HJCGBEEI_02977, HJCGBEEI_03048, HJCGBEEI_03122, HJCGBEEI_03555, HJCGBEEI_03622, HJCGBEEI_03643, HJCGBEEI_04107, HJCGBEEI_04616, HJCGBEEI_00044, HJCGBEEI_00584, HJCGBEEI_03818, HJCGBEEI_03727, HJCGBEEI_03906, HJCGBEEI_04591, HJCGBEEI_00736, HJCGBEEI_00406, HJCGBEEI_01189, HJCGBEEI_01547, HJCGBEEI_01359, HJCGBEEI_02068, HJCGBEEI_04613, HJCGBEEI_02838, HJCGBEEI_00085